One subsystem of blankName (QuantitativeBiology/ai-hackathon-humangem), a genome-scale metabolic model of Homo sapiens: 25 reactions and 13 genes.

- ATP + pantetheine -> ADP + H+ + phosphopantetheine in the mitochondria. ATP:pantothenate 4'-phosphotransferase (EC 2.7.1.33, 2.7.1.34), encoded by PANK3 or PANK2 or PANK1. PMID 13163064, 15105273, 15659606.
- H+ + mitoApo-[ACP] + phosphopantetheine -> H2O + mitoACP in the mitochondria. [Acyl-carrier-protein] 4'-pantetheine-phosphohydrolase (EC 3.1.4.14), no gene assigned. PMID 5553404, 5671058.
- ATP + H+ + phosphopantetheine -> dephospho-CoA + PPi in the mitochondria. ATP:pantetheine-4'-phosphate adenylyltransferase (EC 2.7.7.3), encoded by COASY. PMID 11923312, 11994049, 13163064, 15893380.
- ATP + dephospho-CoA -> ADP + CoA + H+ in the mitochondria. ATP:dephospho-CoA 3'-phosphotransferase (EC 2.7.1.24), encoded by COASY. PMID 11923312, 11994049, 13163064, 15893380.
- (R)-4-phosphopantothenoyl-cysteine + ADP + H+ <-> ATP + N-pantothenoylcysteine in the mitochondria. ATP:pantothenate 4'-phosphotransferase (EC 2.7.1.33), encoded by PANK3 or PANK2 or PANK1. PMID 10625688, 13630913, 15105273, 15659606, 16040613.
- (R)-4-phosphopantothenoyl-cysteine + H+ -> CO2 + phosphopantetheine in the mitochondria. N-[(R)-4'-Phosphopantothenoyl]-L-cysteine carboxy-lyase (EC 4.1.1.36), encoded by PPCDC. PMID 11923312, 13630913, 15893380, 4459135, 6061681.
- CoA + H2O -> dephospho-CoA + Pi in the lysosome. MAR07731 (EC 3.1.3.2), encoded by ACP2.
- ATP + pantothenate -> ADP + H+ + D-4-phosphopantothenate in the mitochondria. Pantothenate Kinase, Mitochondrial (EC 2.7.1.33), encoded by PANK2. PMID 11479594, 11923312, 12554685.
- H2O + CoA -> Pi + dephospho-CoA in the extracellular. Lysosomal Acid Phosphorylase (CoA), no gene assigned.
- H2O + dephospho-CoA -> AMP + 2 H+ + phosphopantetheine in the extracellular. Pyrophasphatase (Dephospho Coenzyme A, Extracellular), no gene assigned.
- H2O + phosphopantetheine -> Pi + pantetheine in the extracellular. Phosphatase, Extracellular, no gene assigned.
- ATP + dephospho-CoA -> ADP + CoA + H+ in the cytosol. ATP:dephospho-CoA 3'-phosphotransferase (EC 2.7.1.24), encoded by COASY. PMID 11923312, 11994049, 13163064, 15893380.
- [ACP] + H2O -> apo-[ACP] + H+ + phosphopantetheine in the cytosol. [Acyl-carrier-protein] 4'-pantetheine-phosphohydrolase (EC 3.1.4.14), no gene assigned. PMID 220505, 5671058.
- apo-[ACP] + CoA -> [ACP] + H+ + PAP in the cytosol. CoA:apo-[acyl-carrier-protein] pantetheinephosphotransferase (EC 2.7.8.-), encoded by AASDHPPT. PMID 12815048, 4561013.
- (R)-4-phosphopantothenoyl-cysteine + H+ <-> CO2 + phosphopantetheine in the cytosol. N-[(R)-4'-Phosphopantothenoyl]-L-cysteine carboxy-lyase (EC 4.1.1.36), encoded by PPCDC. PMID 11923312, 13630913, 15893380, 4459135, 6061681.
- ATP + H+ + phosphopantetheine -> dephospho-CoA + PPi in the cytosol. ATP:pantetheine-4'-phosphate adenylyltransferase (EC 2.7.7.3), encoded by COASY. PMID 11923312, 11994049, 13163064, 15893380.
- dephospho-CoA + H2O -> AMP + 2 H+ + phosphopantetheine in the cytosol. Dephospho-CoA nucleotidohydrolase (EC 3.6.1.9), encoded by ENPP3 or ENPP1. PMID 11579996, 11946484.
- H2O + phosphopantetheine -> pantetheine + Pi in the cytosol. pantetheine-4'-phosphate phosphohydrolase, encoded by PANK4.
- ATP + pantetheine -> ADP + H+ + phosphopantetheine in the cytosol. ATP:pantothenate 4'-phosphotransferase (EC 2.7.1.33, 2.7.1.34), encoded by PANK3 or PANK2 or PANK1. PMID 13163064, 15105273, 15659606.
- H2O + pantetheine <-> cysteamine + pantothenate in the cytosol. (R)-pantetheine amidohydrolase (EC 3.5.1.92), encoded by VNN1 or VNN2. PMID 13163064.
- ATP + pantothenate -> ADP + D-4-phosphopantothenate + H+ in the cytosol. ATP:pantothenate 4'-phosphotransferase (EC 2.7.1.33), encoded by PANK3 or PANK2 or PANK1. PMID 10625688, 11923312, 13630913, 15105273, 15659606, 15893380, 16040613, 17242360, 2995137, 2999132, 4337331, 7084227.
- CTP + cysteine + D-4-phosphopantothenate -> (R)-4-phosphopantothenoyl-cysteine + CMP + H+ + PPi in the cytosol. (R)-4'-phosphopantothenate:L-cysteine ligase (EC 6.3.2.5), encoded by PPCS. PMID 11923312, 12906824, 15893380.
- (R)-4-phosphopantothenoyl-cysteine + ADP + H+ <-> ATP + N-pantothenoylcysteine in the cytosol. ATP:pantothenate 4'-phosphotransferase (EC 2.7.1.33), encoded by PANK3 or PANK2 or PANK1. PMID 10625688, 13630913, 15105273, 15659606, 16040613.
- H+ + N-pantothenoylcysteine -> CO2 + pantetheine in the cytosol. N-((R)-Pantothenoyl)-L-cysteine carboxy-lyase (EC 4.1.1.30), no gene assigned. PMID 13163064.
- ATP + cysteine + D-4-phosphopantothenate -> (R)-4-phosphopantothenoyl-cysteine + AMP + H+ + PPi in the cytosol. Phosphopantothenate-Cysteine Ligase (EC 3.1.3.4), encoded by PPCS.

Subsystem: Pantothenate and CoA metabolism